UMP biosynthesis I in an organism or community that the file does not name
Subsystem of GCF_000154205.1_ASM15420v1_genomic (zimmmermann-kogadeeva-group/GEMsembler), a genome-scale metabolic model of an organism or community that the file does not name. It holds 9 reactions and 14 genes.

1. L-Glutamine amidohydrolase, EC 6.3.5.5, 2.7.2.9
   H2O + L-Glutamine -> L-Glutamate + NH3  (cytosol)
   Genes: (NZ_DS362243.1_119758_122949 or NZ_DS362247.1_27878_31078) and NZ_DS362243.1_118461_119534 and (NZ_DS362243.1_108174_106453 or NZ_DS362249.1_61802_62731) and NZ_DS362249.1_173636_173049
   KEGG R00256; MetaNetX MNXR100030

2. hydrogen-carbonate:L-glutamine amido-ligase (ADP-forming, carbamate-phosphorylating), EC 6.3.5.5, 2.7.2.9
   H2O + 2 ATP + L-Glutamine + H2CO3 -> 2 H+ + 2 ADP + Phosphate + L-Glutamate + Carbamoylphosphate  (cytosol)
   Genes: (NZ_DS362243.1_119758_122949 or NZ_DS362247.1_27878_31078) and NZ_DS362243.1_118461_119534
   KEGG R00575; MetaNetX MNXR96485

3. Carbamoyl-phosphate:L-aspartate carbamoyltransferase, EC 2.1.3.2
   Carbamoylphosphate + L-Aspartate <-> H+ + Phosphate + N-Carbamoyl-L-aspartate  (cytosol)
   Genes: NZ_DS362246.1_63758_64663
   KEGG R01397; MetaNetX MNXR96080

4. (S)-Dihydroorotate amidohydrolase, EC 3.5.2.3
   H2O + S-Dihydroorotate <-> H+ + N-Carbamoyl-L-aspartate  (cytosol)
   KEGG R01993; MetaNetX MNXR97428

5. rxn07456, EC 6.3.5.5, 2.7.2.9
   2 ATP + NH3 + H2CO3 -> 2 H+ + 2 ADP + Phosphate + Carbamoylphosphate  (cytosol)
   Genes: (NZ_DS362243.1_119758_122949 or NZ_DS362247.1_27878_31078) and NZ_DS362243.1_118461_119534
   KEGG R07641; MetaNetX MNXR96486

6. (S)-dihydroorotate:quinone oxidoreductase, EC 1.3.98.1, 1.3.3.1
   S-Dihydroorotate + Ubiquinone-8 -> Orotate + Ubiquinol-8  (cytosol)
   Genes: NZ_DS362220.1_2121_2942 and (NZ_DS362220.1_280927_281715 or NZ_DS362243.1_217201_216293 or NZ_DS362243.1_217914_217198) and NZ_DS362249.1_145111_146085

7. Orotidine-5'-phosphate:diphosphate phospho-alpha-D-ribosyl-transferase, EC 2.4.2.10
   PRPP + Orotate -> H+ + PPi + Orotidylic acid  (cytosol)
   Genes: NZ_DS362234.1_87115_86522
   KEGG R01870; MetaNetX MNXR102231

8. orotidine-5'-phosphate carboxy-lyase (UMP-forming), EC 4.1.1.23
   H+ + Orotidylic acid -> CO2 + UMP  (cytosol)
   Genes: NZ_DS362220.1_80834_81652
   KEGG R00965; MetaNetX MNXR102190

9. 5-fluorouridine monophosphate:diphosphate phospho-alpha-D-ribosyl-transferase, EC 2.4.2.10
   PRPP + 5-FU -> PPi + 5-Fluorouridine monophosphate  (cytosol)
   Genes: NZ_DS362234.1_87115_86522
   KEGG R08231; MetaNetX MNXR95071